Tyrosine metabolism - Bacillus cereus E33L
KEGG pathway bcz00350
Organism: Bacillus cereus E33L (Prokaryotes > Bacteria > Bacilli > Bacillus)
The steps and any description are KEGG's general ones. This genome's genes are matched to them by orthology.
Class: Metabolism > Amino acid metabolism

## Tyrosine degradation, tyrosine => homogentisate (module M00044, partly present)
(1) L-Tyrosine => 3-(4-Hydroxyphenyl)pyruvate. L-Tyrosine + 2-Oxoglutarate <=> 3-(4-Hydroxyphenyl)pyruvate + L-Glutamate (R00734, EC 2.6.1.1, 2.6.1.9). Catalysed by aspartate aminotransferase: aspB (BCE33L1427); histidinol-phosphate aminotransferase: hisC (BCE33L1400), hisC (BCE33L2675). Alternatively: L-Tyrosine + H2O + Oxygen <=> 3-(4-Hydroxyphenyl)pyruvate + Ammonia + Hydrogen peroxide (R00729, EC 1.4.3.2). Catalysed by L-amino-acid oxidase: BCE33L1742, BCE33L1830.
(2) 3-(4-Hydroxyphenyl)pyruvate => Homogentisate. 3-(4-Hydroxyphenyl)pyruvate + Oxygen <=> Homogentisate + CO2 (R02521, EC 1.13.11.27). Catalysed by 4-hydroxyphenylpyruvate dioxygenase: hppD (BCE33L0215).
(3) Homogentisate => 4-Maleylacetoacetate. Homogentisate + Oxygen <=> 4-Maleylacetoacetate (R02519, EC 1.13.11.5). Catalysed by homogentisate 1,2-dioxygenase: BCE33L0217.
(4) 4-Maleylacetoacetate => 4-Fumarylacetoacetate. Reaction R03181. No gene is listed for this step.
(5) 4-Fumarylacetoacetate => Acetoacetate + Fumarate. Reaction R01364. No gene is listed for this step.

## Further reactions
  3,4-Dihydroxyphenylacetate => Homovanillate. S-Adenosyl-L-methionine + 3,4-Dihydroxyphenylacetate <=> S-Adenosyl-L-homocysteine + Homovanillate (R03304, EC 2.1.1.6). Catalysed by catechol O-methyltransferase: mdmC (BCE33L1776).
  Tyramine => 4-Hydroxyphenylacetaldehyde. Tyramine + H2O + Oxygen <=> 4-Hydroxyphenylacetaldehyde + Ammonia + Hydrogen peroxide (R02382, EC 1.4.3.4). Catalysed by monoamine oxidase: BCE33L1742, BCE33L1830.
  Succinate semialdehyde => Succinate. Succinate semialdehyde + NAD+ + H2O <=> Succinate + NADH + H+ (R00713, EC 1.2.1.16). Catalysed by succinate-semialdehyde dehydrogenase / glutarate-semialdehyde dehydrogenase: gadD (BCE33L0299).
  Succinate semialdehyde => Succinate. Succinate semialdehyde + NADP+ + H2O <=> Succinate + NADPH + H+ (R00714, EC 1.2.1.16, 1.2.1.79). Catalysed by succinate-semialdehyde dehydrogenase / glutarate-semialdehyde dehydrogenase: gadD.
  Dopamine => 3,4-Dihydroxyphenylacetaldehyde. Dopamine + H2O + Oxygen <=> 3,4-Dihydroxyphenylacetaldehyde + Ammonia + Hydrogen peroxide (R04300, EC 1.4.3.4). Catalysed by monoamine oxidase: BCE33L1742, BCE33L1830.
  Dopamine => 3-Methoxytyramine. S-Adenosyl-L-methionine + Dopamine <=> S-Adenosyl-L-homocysteine + 3-Methoxytyramine (R04301, EC 2.1.1.6). Catalysed by catechol O-methyltransferase: mdmC.
  3-Methoxytyramine => 3-Methoxy-4-hydroxyphenylacetaldehyde. 3-Methoxytyramine + H2O + Oxygen <=> 3-Methoxy-4-hydroxyphenylacetaldehyde + Hydrogen peroxide + Ammonia (R04890, EC 1.4.3.4). Catalysed by monoamine oxidase: BCE33L1742, BCE33L1830.
  L-Noradrenaline => 3,4-Dihydroxymandelaldehyde. L-Noradrenaline + H2O + Oxygen <=> 3,4-Dihydroxymandelaldehyde + Ammonia + Hydrogen peroxide (R02532, EC 1.4.3.4). Catalysed by monoamine oxidase: BCE33L1742, BCE33L1830.
  3,4-Dihydroxymandelate <=> 3-Methoxy-4-hydroxymandelate. S-Adenosyl-L-methionine + 3,4-Dihydroxymandelate <=> S-Adenosyl-L-homocysteine + 3-Methoxy-4-hydroxymandelate (R04887, EC 2.1.1.6). Catalysed by catechol O-methyltransferase: mdmC.
  L-Noradrenaline => L-Normetanephrine. S-Adenosyl-L-methionine + L-Noradrenaline <=> S-Adenosyl-L-homocysteine + L-Normetanephrine (R02534, EC 2.1.1.6). Catalysed by catechol O-methyltransferase: mdmC.
  L-Normetanephrine => 3-Methoxy-4-hydroxyphenylglycolaldehyde. L-Normetanephrine + H2O + Oxygen <=> 3-Methoxy-4-hydroxyphenylglycolaldehyde + Ammonia + Hydrogen peroxide (R04893, EC 1.4.3.4). Catalysed by monoamine oxidase: BCE33L1742, BCE33L1830.
  L-Adrenaline => 3,4-Dihydroxymandelaldehyde. L-Adrenaline + H2O + Oxygen <=> 3,4-Dihydroxymandelaldehyde + Methylamine + Hydrogen peroxide (R02919, EC 1.4.3.4). Catalysed by monoamine oxidase: BCE33L1742, BCE33L1830.
  L-Adrenaline => L-Metanephrine. S-Adenosyl-L-methionine + L-Adrenaline <=> S-Adenosyl-L-homocysteine + L-Metanephrine (R02920, EC 2.1.1.6). Catalysed by catechol O-methyltransferase: mdmC.
  L-Metanephrine => 3-Methoxy-4-hydroxyphenylglycolaldehyde. L-Metanephrine + H2O + Oxygen <=> 3-Methoxy-4-hydroxyphenylglycolaldehyde + Hydrogen peroxide + Methylamine (R04894, EC 1.4.3.4). Catalysed by monoamine oxidase: BCE33L1742, BCE33L1830.
  3,4-Dihydroxyphenylethyleneglycol <=> 3,4-Dihydroxymandelaldehyde. 3,4-Dihydroxyphenylethyleneglycol + NAD+ <=> 3,4-Dihydroxymandelaldehyde + NADH + H+ (R04880, EC 1.1.1.1). Catalysed by S-(hydroxymethyl)glutathione dehydrogenase / alcohol dehydrogenase: adhB (BCE33L2838); acetaldehyde dehydrogenase / alcohol dehydrogenase: BCE33L4115; alcohol dehydrogenase, propanol-preferring: adhB (BCE33L2048).
  3,4-Dihydroxyphenylethyleneglycol => 3-Methoxy-4-hydroxyphenylethyleneglycol. S-Adenosyl-L-methionine + 3,4-Dihydroxyphenylethyleneglycol <=> S-Adenosyl-L-homocysteine + 3-Methoxy-4-hydroxyphenylethyleneglycol (R04881, EC 2.1.1.6). Catalysed by catechol O-methyltransferase: mdmC.
